A KEGG organism pathway
Organism: Rhodoferax sp. AJA081-3 (Prokaryotes > Bacteria > Betaproteobacteria > Rhodoferax)
Genes are placed on KEGG's reference pathway by orthology. The organism may not use every step.

Reaction sequence 1:
1) 5-Phospho-alpha-D-ribose 1-diphosphate + L-Glutamine => 5-Phosphoribosylamine. 5-Phosphoribosylamine + Diphosphate + L-Glutamate <=> L-Glutamine + 5-Phospho-alpha-D-ribose 1-diphosphate + H2O (R01072, EC 2.4.2.14). Catalysed by amidophosphoribosyltransferase: purF (HZ993_22700).
2) 5-Phosphoribosylamine => 5'-Phosphoribosylglycinamide. ATP + 5-Phosphoribosylamine + Glycine <=> ADP + Orthophosphate + 5'-Phosphoribosylglycinamide (R04144, EC 6.3.4.13). Catalysed by phosphoribosylamine---glycine ligase: purD (HZ993_03715).
3) 5'-Phosphoribosylglycinamide => 5'-Phosphoribosyl-N-formylglycinamide. 10-Formyltetrahydrofolate + 5'-Phosphoribosylglycinamide <=> Tetrahydrofolate + 5'-Phosphoribosyl-N-formylglycinamide (R04325, EC 2.1.2.2). Catalysed by phosphoribosylglycinamide formyltransferase 1: HZ993_21995.
4) 5'-Phosphoribosyl-N-formylglycinamide => 2-(Formamido)-N1-(5'-phosphoribosyl)acetamidine. ATP + 5'-Phosphoribosyl-N-formylglycinamide + L-Glutamine + H2O <=> ADP + Orthophosphate + 2-(Formamido)-N1-(5'-phosphoribosyl)acetamidine + L-Glutamate (R04463, EC 6.3.5.3). Catalysed by phosphoribosylformylglycinamidine synthase: purL (HZ993_03380).
5) 2-(Formamido)-N1-(5'-phosphoribosyl)acetamidine => Aminoimidazole ribotide. ATP + 2-(Formamido)-N1-(5'-phosphoribosyl)acetamidine <=> ADP + Orthophosphate + Aminoimidazole ribotide (R04208, EC 6.3.3.1). Catalysed by phosphoribosylformylglycinamidine cyclo-ligase: HZ993_06775.
6) Aminoimidazole ribotide => 5-Carboxyamino-1-(5-phospho-D-ribosyl)imidazole. ATP + Aminoimidazole ribotide + HCO3- <=> ADP + Orthophosphate + 5-Carboxyamino-1-(5-phospho-D-ribosyl)imidazole (R07404, EC 6.3.4.18). Catalysed by 5-(carboxyamino)imidazole ribonucleotide synthase: HZ993_16035.
7) 5-Carboxyamino-1-(5-phospho-D-ribosyl)imidazole <=> 1-(5-Phospho-D-ribosyl)-5-amino-4-imidazolecarboxylate (R07405, EC 5.4.99.18). Catalysed by 5-(carboxyamino)imidazole ribonucleotide mutase: purE (HZ993_16030).
8) 1-(5-Phospho-D-ribosyl)-5-amino-4-imidazolecarboxylate <=> 1-(5'-Phosphoribosyl)-5-amino-4-(N-succinocarboxamide)-imidazole. ATP + 1-(5-Phospho-D-ribosyl)-5-amino-4-imidazolecarboxylate + L-Aspartate <=> ADP + Orthophosphate + 1-(5'-Phosphoribosyl)-5-amino-4-(N-succinocarboxamide)-imidazole (R04591, EC 6.3.2.6). Catalysed by phosphoribosylaminoimidazole-succinocarboxamide synthase: HZ993_15965.
9) 1-(5'-Phosphoribosyl)-5-amino-4-(N-succinocarboxamide)-imidazole <=> 1-(5'-Phosphoribosyl)-5-amino-4-imidazolecarboxamide. 1-(5'-Phosphoribosyl)-5-amino-4-(N-succinocarboxamide)-imidazole <=> Fumarate + 1-(5'-Phosphoribosyl)-5-amino-4-imidazolecarboxamide (R04559, EC 4.3.2.2). Catalysed by adenylosuccinate lyase: purB (HZ993_15775).
10) 1-(5'-Phosphoribosyl)-5-amino-4-imidazolecarboxamide => 1-(5'-Phosphoribosyl)-5-formamido-4-imidazolecarboxamide. 10-Formyltetrahydrofolate + 1-(5'-Phosphoribosyl)-5-amino-4-imidazolecarboxamide <=> Tetrahydrofolate + 1-(5'-Phosphoribosyl)-5-formamido-4-imidazolecarboxamide (R04560, EC 2.1.2.3). Catalysed by phosphoribosylaminoimidazolecarboxamide formyltransferase / IMP cyclohydrolase: purH (HZ993_19325).
11) 1-(5'-Phosphoribosyl)-5-formamido-4-imidazolecarboxamide <=> IMP. IMP + H2O <=> 1-(5'-Phosphoribosyl)-5-formamido-4-imidazolecarboxamide (R01127, EC 3.5.4.10). Catalysed by phosphoribosylaminoimidazolecarboxamide formyltransferase / IMP cyclohydrolase: purH.

Reaction sequence 2 (genes listed for only part of it):
1) AMP => IMP. Reaction R00181. No gene is listed for this step.
2) IMP => Inosine. IMP + H2O <=> Inosine + Orthophosphate (R01126, EC 3.1.3.5). Catalysed by 5'-nucleotidase: HZ993_09740; 5'/3'-nucleotidase: surE (HZ993_03255); 5'-nucleotidase / UDP-sugar diphosphatase: HZ993_21600.
3) From the substrate of step 1: AMP => Adenosine. AMP + H2O <=> Adenosine + Orthophosphate (R00183, EC 3.1.3.5). Catalysed by 5'-nucleotidase: HZ993_09740; 5'/3'-nucleotidase: surE; 5'-nucleotidase / UDP-sugar diphosphatase: HZ993_21600.
4) Adenosine => Inosine. Adenosine + H2O <=> Inosine + Ammonia (R01560, EC 3.5.4.4). Catalysed by adenosine deaminase: HZ993_02770; purine-nucleoside/S-methyl-5'-thioadenosine phosphorylase / adenosine deaminase: pgeF (HZ993_03940).
5) Inosine <=> Hypoxanthine. Inosine + Orthophosphate <=> Hypoxanthine + alpha-D-Ribose 1-phosphate (R01863, EC 2.4.2.1). Catalysed by purine-nucleoside/S-methyl-5'-thioadenosine phosphorylase / adenosine deaminase: pgeF; purine/pyrimidine-nucleoside phosphorylase: HZ993_22655.
6) Hypoxanthine => Xanthine. Hypoxanthine + NAD+ + H2O <=> Xanthine + NADH + H+ (R01768, EC 1.17.1.4). Catalysed by xanthine dehydrogenase small subunit: xdhA (HZ993_08650); xanthine dehydrogenase large subunit: xdhB (HZ993_08655).
7) Xanthine => Urate. Xanthine + NAD+ + H2O <=> Urate + NADH + H+ (R02103, EC 1.17.1.4). Catalysed by xanthine dehydrogenase small subunit: xdhA; xanthine dehydrogenase large subunit: xdhB.

Reaction sequence 3:
1) IMP => Xanthosine 5'-phosphate. IMP + NAD+ + H2O <=> Xanthosine 5'-phosphate + NADH + H+ (R01130, EC 1.1.1.205). Catalysed by IMP dehydrogenase: guaB (HZ993_02360).
2) Xanthosine 5'-phosphate => GMP. ATP + Xanthosine 5'-phosphate + Ammonia <=> AMP + Diphosphate + GMP (R01230, EC 6.3.5.2). Catalysed by GMP synthase (glutamine-hydrolysing): guaA (HZ993_02350). Alternatively: ATP + Xanthosine 5'-phosphate + L-Glutamine + H2O <=> AMP + Diphosphate + GMP + L-Glutamate (R01231, EC 6.3.5.2). Catalysed by GMP synthase (glutamine-hydrolysing): guaA.
3) GMP <=> GDP. ATP + GMP <=> ADP + GDP (R00332, EC 2.7.4.8). Catalysed by guanylate kinase: gmk (HZ993_09185).
4) GDP <=> GTP. ATP + GDP <=> ADP + GTP (R00330, EC 2.7.4.6). Catalysed by nucleoside-diphosphate kinase: ndk (HZ993_01925).

Reaction sequence 4:
1) IMP => N6-(1,2-Dicarboxyethyl)-AMP. GTP + IMP + L-Aspartate <=> GDP + Orthophosphate + N6-(1,2-Dicarboxyethyl)-AMP (R01135, EC 6.3.4.4). Catalysed by adenylosuccinate synthase: HZ993_01995.
2) N6-(1,2-Dicarboxyethyl)-AMP => AMP. N6-(1,2-Dicarboxyethyl)-AMP <=> Fumarate + AMP (R01083, EC 4.3.2.2). Catalysed by adenylosuccinate lyase: purB.
3) AMP <=> ADP. ATP + AMP <=> 2 ADP (R00127, EC 2.7.4.3). Catalysed by adenylate kinase: adk (HZ993_05715).
4) ADP <=> ATP. ATP + NDP <=> ADP + Nucleoside triphosphate (R00331, EC 2.7.4.6). Catalysed by nucleoside-diphosphate kinase: ndk.

Reaction sequence 5:
1) ADP => dADP. dADP + Thioredoxin disulfide + H2O <=> Thioredoxin + ADP (R02017, EC 1.17.4.1). Catalysed by ribonucleoside-diphosphate reductase alpha chain: HZ993_19215, HZ993_19750; ribonucleoside-diphosphate reductase beta chain: HZ993_19210.
2) dADP <=> dATP. ATP + dADP <=> ADP + dATP (R01137, EC 2.7.4.6). Catalysed by nucleoside-diphosphate kinase: ndk.
3) New starting compound: GDP => dGDP. dGDP + Thioredoxin disulfide + H2O <=> GDP + Thioredoxin (R02019, EC 1.17.4.1). Catalysed by ribonucleoside-diphosphate reductase alpha chain: HZ993_19215, HZ993_19750; ribonucleoside-diphosphate reductase beta chain: HZ993_19210.
4) dGDP <=> dGTP. ATP + dGDP <=> ADP + dGTP (R01857, EC 2.7.4.6). Catalysed by nucleoside-diphosphate kinase: ndk.
5) New starting compound: CDP => dCDP. dCDP + Thioredoxin disulfide + H2O <=> Thioredoxin + CDP (R02024, EC 1.17.4.1). Catalysed by ribonucleoside-diphosphate reductase alpha chain: HZ993_19215, HZ993_19750; ribonucleoside-diphosphate reductase beta chain: HZ993_19210.
6) dCDP => dCTP. ATP + dCDP <=> ADP + dCTP (R02326, EC 2.7.4.6). Catalysed by nucleoside-diphosphate kinase: ndk.
7) New starting compound: UDP => dUDP. dUDP + Thioredoxin disulfide + H2O <=> Thioredoxin + UDP (R02018, EC 1.17.4.1). Catalysed by ribonucleoside-diphosphate reductase alpha chain: HZ993_19215, HZ993_19750; ribonucleoside-diphosphate reductase beta chain: HZ993_19210.
8) dUDP => dUTP. ATP + dUDP <=> ADP + dUTP (R02331, EC 2.7.4.6). Catalysed by nucleoside-diphosphate kinase: ndk.

Reaction sequence 6:
1) GMP => Guanosine. GMP + H2O <=> Guanosine + Orthophosphate (R01227, EC 3.1.3.5). Catalysed by 5'-nucleotidase: HZ993_09740; 5'/3'-nucleotidase: surE; 5'-nucleotidase / UDP-sugar diphosphatase: HZ993_21600.
2) Guanosine <=> Guanine. Guanosine + Orthophosphate <=> Guanine + alpha-D-Ribose 1-phosphate (R02147, EC 2.4.2.1). Catalysed by purine-nucleoside/S-methyl-5'-thioadenosine phosphorylase / adenosine deaminase: pgeF; purine/pyrimidine-nucleoside phosphorylase: HZ993_22655.
3) Guanine => Xanthine. Guanine + H2O <=> Xanthine + Ammonia (R01676, EC 3.5.4.3). Catalysed by guanine deaminase: guaD (HZ993_08565).
4) Xanthine => Urate. Reaction R02103 (xdhA, xdhB), as in step 7 of reaction sequence 2.

Further reactions:
5-Hydroxyisourate => 5-Hydroxy-2-oxo-4-ureido-2,5-dihydro-1H-imidazole-5-carboxylate. 5-Hydroxyisourate + H2O <=> 5-Hydroxy-2-oxo-4-ureido-2,5-dihydro-1H-imidazole-5-carboxylate (R06601, EC 3.5.2.17). Catalysed by 5-hydroxyisourate hydrolase: uraH (HZ993_08810).
(S)-Allantoin <=> Allantoate. (S)-Allantoin + H2O <=> Allantoate (R02425, EC 3.5.2.5). Catalysed by allantoinase: puuE (HZ993_08820).
D-Ribose 5-phosphate => 5-Phospho-alpha-D-ribose 1-diphosphate. ATP + D-Ribose 5-phosphate <=> AMP + 5-Phospho-alpha-D-ribose 1-diphosphate (R01049, EC 2.7.6.1). Catalysed by ribose-phosphate pyrophosphokinase: HZ993_05610, HZ993_09390.
1-(5'-Phosphoribosyl)-5-amino-4-imidazolecarboxamide <=> 5-Amino-4-imidazolecarboxyamide. 1-(5'-Phosphoribosyl)-5-amino-4-imidazolecarboxamide + Diphosphate <=> 5-Amino-4-imidazolecarboxyamide + 5-Phospho-alpha-D-ribose 1-diphosphate (R04378, EC 2.4.2.7). Catalysed by adenine phosphoribosyltransferase: HZ993_14780.
AMP => Adenine. AMP + H2O <=> Adenine + D-Ribose 5-phosphate (R00182, EC 3.2.2.4). Catalysed by AMP nucleosidase: HZ993_17015.
Adenine => Hypoxanthine. Adenine + H2O <=> Hypoxanthine + Ammonia (R01244, EC 3.5.4.2). Catalysed by adenine deaminase: HZ993_08615.
dAMP <=> dADP. ATP + dAMP <=> ADP + dADP (R01547, EC 2.7.4.3). Catalysed by adenylate kinase: adk.
dAMP <=> Deoxyadenosine. dAMP + H2O <=> Deoxyadenosine + Orthophosphate (R02088, EC 3.1.3.5). Catalysed by 5'-nucleotidase: HZ993_09740; 5'/3'-nucleotidase: surE; 5'-nucleotidase / UDP-sugar diphosphatase: HZ993_21600.
Deoxyadenosine => Deoxyinosine. Deoxyadenosine + H2O <=> Deoxyinosine + Ammonia (R02556, EC 3.5.4.4). Catalysed by adenosine deaminase: HZ993_02770.
AMP <=> Adenine. AMP + Diphosphate <=> Adenine + 5-Phospho-alpha-D-ribose 1-diphosphate (R00190, EC 2.4.2.7). Catalysed by adenine phosphoribosyltransferase: HZ993_14780.
Adenosine <=> Adenine. Adenosine + Orthophosphate <=> Adenine + alpha-D-Ribose 1-phosphate (R01561, EC 2.4.2.1). Catalysed by purine-nucleoside/S-methyl-5'-thioadenosine phosphorylase / adenosine deaminase: pgeF; purine/pyrimidine-nucleoside phosphorylase: HZ993_22655.
Xanthosine 5'-phosphate => Xanthosine. Xanthosine 5'-phosphate + H2O <=> Xanthosine + Orthophosphate (R02719, EC 3.1.3.5). Catalysed by 5'-nucleotidase: HZ993_09740; 5'/3'-nucleotidase: surE; 5'-nucleotidase / UDP-sugar diphosphatase: HZ993_21600.
Xanthosine <=> Xanthine. Xanthosine + Orthophosphate <=> Xanthine + alpha-D-Ribose 1-phosphate (R02297, EC 2.4.2.1). Catalysed by purine/pyrimidine-nucleoside phosphorylase: HZ993_22655.
Urea => HCO3- + Ammonia. Urea + 2 H2O <=> HCO3- + 2 Ammonia (R13420, EC 3.5.1.5). Catalysed by urease subunit alpha: ureC (HZ993_09060); urease subunit beta: HZ993_09055; urease subunit gamma: HZ993_09045.
P1,P4-Bis(5'-adenosyl)tetraphosphate => ADP. P1,P4-Bis(5'-adenosyl)tetraphosphate + H2O <=> 2 ADP (R00125, EC 3.6.1.41). Catalysed by bis(5'-nucleosyl)-tetraphosphatase (symmetrical): HZ993_08545.
GMP => IMP. IMP + Ammonia + NADP+ <=> GMP + NADPH + H+ (R01134, EC 1.7.1.7). Catalysed by GMP reductase: HZ993_07875.
dGTP => dGMP. dGTP + H2O <=> dGMP + Diphosphate (R01855, EC 3.6.1.-). Catalysed by XTP/dITP diphosphohydrolase: rdgB (HZ993_09160).
dGMP <=> Deoxyguanosine. dGMP + H2O <=> Deoxyguanosine + Orthophosphate (R01968, EC 3.1.3.5). Catalysed by 5'-nucleotidase: HZ993_09740; 5'/3'-nucleotidase: surE; 5'-nucleotidase / UDP-sugar diphosphatase: HZ993_21600.
dGMP <=> dGDP. ATP + dGMP <=> ADP + dGDP (R02090, EC 2.7.4.8). Catalysed by guanylate kinase: gmk.
N6-Succino-2-amino-2'-deoxyadenylate => dZMP. N6-Succino-2-amino-2'-deoxyadenylate <=> dZMP + Fumarate (R12851, EC 4.3.2.2). Catalysed by adenylosuccinate lyase: purB.
dZMP => dZDP. dZMP + ATP <=> dZDP + ADP (R12852, EC 2.7.4.8). Catalysed by guanylate kinase: gmk.
dZDP => dZTP. dZDP + ATP <=> dZTP + ADP (R12853, EC 2.7.4.6). Catalysed by nucleoside-diphosphate kinase: ndk.
dGTP => Deoxyguanosine. dGTP + H2O <=> Deoxyguanosine + Triphosphate (R01856, EC 3.1.5.1). Catalysed by dGTPase: HZ993_20800.
GTP => Guanosine 3'-diphosphate 5'-triphosphate. ATP + GTP <=> AMP + Guanosine 3'-diphosphate 5'-triphosphate (R00429, EC 2.7.6.5). Catalysed by GTP pyrophosphokinase: HZ993_03850; GTP diphosphokinase / guanosine-3',5'-bis(diphosphate) 3'-diphosphatase: HZ993_09195.
Guanosine 3'-diphosphate 5'-triphosphate <=> Guanosine 3',5'-bis(diphosphate). Guanosine 3'-diphosphate 5'-triphosphate + H2O <=> Guanosine 3',5'-bis(diphosphate) + Orthophosphate (R03409, EC 3.6.1.11, 3.6.1.40). Catalysed by exopolyphosphatase / guanosine-5'-triphosphate,3'-diphosphate pyrophosphatase: HZ993_01335.
Guanosine 3',5'-bis(diphosphate) <=> GDP. Guanosine 3',5'-bis(diphosphate) + H2O <=> GDP + Diphosphate (R00336, EC 3.1.7.2). Catalysed by GTP diphosphokinase / guanosine-3',5'-bis(diphosphate) 3'-diphosphatase: HZ993_09195.
IDP <=> ITP. ATP + IDP <=> ADP + ITP (R00722, EC 2.7.4.6). Catalysed by nucleoside-diphosphate kinase: ndk.
ITP => IMP. ITP + H2O <=> IMP + Diphosphate (R00720, EC 3.6.1.66). Catalysed by XTP/dITP diphosphohydrolase: rdgB.
XTP => Xanthosine 5'-phosphate. XTP + H2O <=> Xanthosine 5'-phosphate + Diphosphate (R02720, EC 3.6.1.66). Catalysed by XTP/dITP diphosphohydrolase: rdgB.
dIDP <=> dITP. ATP + dIDP <=> ADP + dITP (R03530, EC 2.7.4.6). Catalysed by nucleoside-diphosphate kinase: ndk.
dITP => 2'-Deoxyinosine 5'-phosphate. dITP + H2O <=> 2'-Deoxyinosine 5'-phosphate + Diphosphate (R03531, EC 3.6.1.66). Catalysed by XTP/dITP diphosphohydrolase: rdgB.
2',3'-Cyclic AMP => 3'-AMP. 2',3'-Cyclic AMP + H2O <=> 3'-AMP (R03537, EC 3.1.4.16). Catalysed by 2',3'-cyclic-nucleotide 2'-phosphodiesterase / 3'-nucleotidase: HZ993_02055.
3'-AMP => Adenosine. 3'-AMP + H2O <=> Adenosine + Orthophosphate (R01562, EC 3.1.3.6). Catalysed by 2',3'-cyclic-nucleotide 2'-phosphodiesterase / 3'-nucleotidase: HZ993_02055; 5'/3'-nucleotidase: surE.
2',3'-Cyclic GMP => Guanosine 3'-phosphate. 2',3'-Cyclic GMP + H2O <=> Guanosine 3'-phosphate (R05135, EC 3.1.4.16). Catalysed by 2',3'-cyclic-nucleotide 2'-phosphodiesterase / 3'-nucleotidase: HZ993_02055.
Guanosine 3'-phosphate => Guanosine. Guanosine 3'-phosphate + H2O <=> Guanosine + Orthophosphate (R02148, EC 3.1.3.6). Catalysed by 2',3'-cyclic-nucleotide 2'-phosphodiesterase / 3'-nucleotidase: HZ993_02055; 5'/3'-nucleotidase: surE.
Sulfate => Adenylyl sulfate. ATP + Sulfate <=> Diphosphate + Adenylyl sulfate (R00529, EC 2.7.7.4). Catalysed by sulfate adenylyltransferase subunit 1: HZ993_02650; sulfate adenylyltransferase subunit 2: cysD (HZ993_02645).

Compounds on the reference map, across all species:
ATP; ADP; CO2; Ammonia; AMP; GDP; Glycine; DNA; GTP; RNA; Glyoxylate; 3'-Phosphoadenylyl sulfate; Adenosine 3',5'-bisphosphate; Sulfate; L-Glutamine; ITP; Urea; IDP; D-Ribose 5-phosphate; 5-Phospho-alpha-D-ribose 1-diphosphate; IMP; dATP; GMP; Adenine; Carbamoyl phosphate; dADP; Oxalate; Adenosine; Adenylyl sulfate; Guanine; Hypoxanthine; dGTP; HCO3-; Inosine; ADP-ribose; Deoxyguanosine; dAMP; dGDP; dGMP; Urate; Xanthine; Guanosine; Allantoate; Deoxyadenosine; 3',5'-Cyclic AMP; (S)-Ureidoglycolate; alpha-D-Ribose 1-phosphate; Xanthosine 5'-phosphate; XTP; Oxalureate; 3',5'-Cyclic GMP; Guanosine 3',5'-bis(diphosphate); P1,P4-Bis(5'-adenosyl)tetraphosphate; P1,P4-Bis(5'-guanosyl) tetraphosphate; dIDP; dITP; 3'-AMP; Oxamate; Xanthosine; (S)-Ureidoglycine; (R)(-)-Allantoin; (S)-Allantoin; 2',3'-Cyclic AMP; N-Formiminoglycine; 5-Phosphoribosylamine; Aminoimidazole ribotide; Adenosine tetraphosphate; Inosine 5'-tetraphosphate; N6-(1,2-Dicarboxyethyl)-AMP; 5'-Phosphoribosylglycinamide; 5-Amino-4-imidazolecarboxyamide; 5'-Phosphoribosyl-N-formylglycinamide; P1,P4-Bis(5'-xanthosyl) tetraphosphate; Guanosine 3'-diphosphate 5'-triphosphate; 2-(Formamido)-N1-(5'-phosphoribosyl)acetamidine; 1-(5'-Phosphoribosyl)-5-amino-4-imidazolecarboxamide; 1-(5'-Phosphoribosyl)-5-formamido-4-imidazolecarboxamide; 1-(5-Phospho-D-ribosyl)-5-amino-4-imidazolecarboxylate; 1-(5'-Phosphoribosyl)-5-amino-4-(N-succinocarboxamide)-imidazole; 5-Aminoimidazole; Deoxyinosine; Urate-3-ribonucleoside; 5-Ureido-4-imidazole carboxylate; 5-Amino-4-imidazole carboxylate; Acetyl adenylate; Guanosine 3'-phosphate; 2',3'-Cyclic GMP; Imidazolone; 2'-Deoxyinosine 5'-phosphate; P1,P3-Bis(5'-adenosyl) triphosphate; 5'-Benzoylphosphoadenosine; 5'-Butyrylphosphoinosine; 5-Hydroxyisourate; 5-Hydroxy-2-oxo-4-ureido-2,5-dihydro-1H-imidazole-5-carboxylate; 5-Carboxyamino-1-(5-phospho-D-ribosyl)imidazole; N6-Succino-2-amino-2'-deoxyadenylate; dZMP; dZDP; dZTP; 8-Hydroxyadenine; 2,8-Dihydroxyadenine

This pathway is Purine metabolism - Rhodoferax sp. AJA081-3.
KEGG pathway rhoa00230
Class: Metabolism > Nucleotide metabolism

Modules complete in this genome:
De novo purine biosynthesis, PRPP + glutamine => IMP (M00048)
Adenine ribonucleotide biosynthesis, IMP => ADP,ATP (M00049)
Guanine ribonucleotide biosynthesis, IMP => GDP,GTP (M00050)
Deoxyribonucleotide biosynthesis, ADP/GDP/CDP/UDP => dATP/dGTP/dCTP/dUTP (M00053)
PRPP biosynthesis, ribose-5P => PRPP (M00005)
Guanine ribonucleotide degradation, GMP => Urate (M00959)
Adenine ribonucleotide degradation, AMP => Urate (M00958)

Related pathways:
Pentose phosphate pathway; Arginine biosynthesis; Alanine, aspartate and glutamate metabolism; Glycine, serine and threonine metabolism; Histidine metabolism; Glyoxylate and dicarboxylate metabolism; Thiamine metabolism; Riboflavin metabolism; Folate biosynthesis
